Pathway: Biosynthesis of secondary metabolites - Methanoculleus bourgensis MAB1 (part 2 of 2)
KEGG pathway mema01110
Organism: Methanoculleus bourgensis MAB1 (Prokaryotes > Archaea > Methanobacteriota > Methanoculleus)
Genes are placed on KEGG's reference pathway by orthology. The organism may not use every step.

[Further reactions]
2-Dehydropantoate <=> (R)-Pantoate. (R)-Pantoate + NADP+ <=> 2-Dehydropantoate + NADPH + H+ (R02472, EC 1.1.1.169). Catalysed by 2-dehydropantoate 2-reductase: MMAB1_1109, panE (MMAB1_3382).
L-Aspartate <=> beta-Alanine. L-Aspartate <=> beta-Alanine + CO2 (R00489, EC 4.1.1.11). Catalysed by tyrosine decarboxylase / aspartate 1-decarboxylase: mfnA (MMAB1_0678).
L-Arogenate <=> L-Phenylalanine. L-Arogenate <=> L-Phenylalanine + H2O + CO2 (R00691, EC 4.2.1.51). Catalysed by prephenate dehydratase: pheA.
trans,trans-Farnesyl diphosphate <=> di-trans,poly-cis-Undecaprenyl diphosphate. trans,trans-Farnesyl diphosphate + 8 Isopentenyl diphosphate <=> di-trans,poly-cis-Undecaprenyl diphosphate + 8 Diphosphate (R06447, EC 2.5.1.31). Catalysed by undecaprenyl diphosphate synthase: MMAB1_0781.
Acetate <=> Acetyl-CoA. ATP + Acetate + CoA <=> AMP + Diphosphate + Acetyl-CoA (R00235, EC 6.2.1.1). Catalysed by acetyl-CoA synthetase: MMAB1_1301, acsA (MMAB1_1666), Acsm (MMAB1_2905).
Malonyl-CoA <=> Dodecanoyl-[acyl-carrier protein]. Malonyl-CoA + Acetyl-CoA <=> Dodecanoyl-[acyl-carrier protein] (R11671). Catalysed by 3-oxoacyl-[acyl-carrier protein] reductase: fabG (MMAB1_2764).
L-Aspartate <=> Oxaloacetate. L-Aspartate + 2-Oxoglutarate <=> Oxaloacetate + L-Glutamate (R00355, EC 2.6.1.1). Catalysed by aspartate aminotransferase: MMAB1_1493, aspC.
Glycerone phosphate <=> sn-Glycerol 1-phosphate. sn-Glycerol 1-phosphate + NAD+ <=> Glycerone phosphate + NADH + H+ (R05679, EC 1.1.1.261). Catalysed by glycerol-1-phosphate dehydrogenase [NAD(P)+]: egsA (MMAB1_1894).
sn-Glycerol 1-phosphate <=> 3-(O-Geranylgeranyl)-sn-glycerol 1-phosphate. Geranylgeranyl diphosphate + sn-Glycerol 1-phosphate <=> Diphosphate + 3-(O-Geranylgeranyl)-sn-glycerol 1-phosphate (R04158, EC 2.5.1.41). Catalysed by phosphoglycerol geranylgeranyltransferase: MMAB1_3107.
3-(O-Geranylgeranyl)-sn-glycerol 1-phosphate <=> 2,3-Bis-(O-geranylgeranyl)-sn-glycerol 1-phosphate. Geranylgeranyl diphosphate + 3-(O-Geranylgeranyl)-sn-glycerol 1-phosphate <=> Diphosphate + 2,3-Bis-(O-geranylgeranyl)-sn-glycerol 1-phosphate (R04520, EC 2.5.1.42). Catalysed by geranylgeranylglycerol-phosphate geranylgeranyltransferase: MMAB1_0967.
2,3-Bis-(O-geranylgeranyl)-sn-glycerol 1-phosphate <=> CDP-2,3-bis-(O-geranylgeranyl)-sn-glycerol. CTP + 2,3-Bis-(O-geranylgeranyl)-sn-glycerol 1-phosphate <=> Diphosphate + CDP-2,3-bis-(O-geranylgeranyl)-sn-glycerol (R08966, EC 2.7.7.67). Catalysed by CDP-2,3-bis-(O-geranylgeranyl)-sn-glycerol synthase: MMAB1_2497.
2,3-Bis-(O-geranylgeranyl)-sn-glycerol 1-phosphate <=> 2,3-Bis-(O-phytanyl)-sn-glycerol 1-phosphate. 2,3-Bis-(O-phytanyl)-sn-glycerol 1-phosphate + 8 NAD+ <=> 2,3-Bis-(O-geranylgeranyl)-sn-glycerol 1-phosphate + 8 NADH + 8 H+ (R10325, EC 1.3.1.101). Catalysed by digeranylgeranylglycerophospholipid reductase: MMAB1_2023.
2,3-Bis-(O-geranylgeranyl)-sn-glycerol 1-phosphate <=> 2,3-Bis-(O-phytanyl)-sn-glycerol 1-phosphate. 2,3-Bis-(O-phytanyl)-sn-glycerol 1-phosphate + 8 NADP+ <=> 2,3-Bis-(O-geranylgeranyl)-sn-glycerol 1-phosphate + 8 NADPH + 8 H+ (R10326, EC 1.3.1.101). Catalysed by digeranylgeranylglycerophospholipid reductase: MMAB1_2023.
2,3-Bis-(O-geranylgeranyl)-sn-glycerol 1-phosphate <=> 2,3-Bis-(O-phytanyl)-sn-glycerol 1-phosphate. 2,3-Bis-(O-phytanyl)-sn-glycerol 1-phosphate + Acceptor <=> 2,3-Bis-(O-geranylgeranyl)-sn-glycerol 1-phosphate + Reduced acceptor (R10331, EC 1.3.7.11). Catalysed by digeranylgeranylglycerophospholipid reductase: MMAB1_2023.
Glycerone phosphate <=> sn-Glycerol 1-phosphate. sn-Glycerol 1-phosphate + NADP+ <=> Glycerone phosphate + NADPH + H+ (R05680, EC 1.1.1.261). Catalysed by glycerol-1-phosphate dehydrogenase [NAD(P)+]: egsA.
Pyruvate <=> Phosphoenolpyruvate. ATP + Pyruvate + H2O <=> AMP + Phosphoenolpyruvate + Orthophosphate (R00199, EC 2.7.9.2). Catalysed by pyruvate, water dikinase: ppsA (MMAB1_0677), pps (MMAB1_2880).
Pyruvate <=> Acetyl-CoA. Pyruvate + CoA + NAD+ <=> Acetyl-CoA + CO2 + NADH + H+ (R00209, EC 1.2.1.104). Catalysed by dihydrolipoyl dehydrogenase: MMAB1_0563.
Pyruvate <=> Acetyl-CoA. 2 Reduced ferredoxin + Acetyl-CoA + CO2 + 2 H+ <=> 2 Oxidized ferredoxin + Pyruvate + CoA (R01196, EC 1.2.7.1, 1.2.7.11). Catalysed by pyruvate ferredoxin oxidoreductase alpha subunit: porA (MMAB1_0890), MMAB1_1696; pyruvate ferredoxin oxidoreductase beta subunit: porB (MMAB1_0889); pyruvate ferredoxin oxidoreductase delta subunit: porD (MMAB1_0891), porD (MMAB1_1700); pyruvate ferredoxin oxidoreductase gamma subunit: MMAB1_0893, porC (MMAB1_1699); 2-oxoglutarate/2-oxoacid ferredoxin oxidoreductase subunit alpha: MMAB1_0296, korA (MMAB1_1169); 2-oxoglutarate/2-oxoacid ferredoxin oxidoreductase subunit beta: MMAB1_0295, korB (MMAB1_1168).
L-Tyrosine <=> 3-(4-Hydroxyphenyl)pyruvate. L-Tyrosine + 2-Oxoglutarate <=> 3-(4-Hydroxyphenyl)pyruvate + L-Glutamate (R00734, EC 2.6.1.1, 2.6.1.9). Catalysed by aspartate aminotransferase: MMAB1_1493, aspC; histidinol-phosphate aminotransferase: hisC.
L-Tyrosine <=> Tyramine. L-Tyrosine <=> Tyramine + CO2 (R00736, EC 4.1.1.25). Catalysed by tyrosine decarboxylase / aspartate 1-decarboxylase: mfnA.
2-Oxoglutarate <=> (R)-2-Hydroxybutane-1,2,4-tricarboxylate. Acetyl-CoA + H2O + 2-Oxoglutarate <=> (R)-2-Hydroxybutane-1,2,4-tricarboxylate + CoA (R00271, EC 2.3.3.14). Catalysed by methanogen homocitrate synthase: aksA (MMAB1_2210).
(R)-2-Hydroxybutane-1,2,4-tricarboxylate <=> (Z)-But-1-ene-1,2,4-tricarboxylate. (R)-2-Hydroxybutane-1,2,4-tricarboxylate <=> (Z)-But-1-ene-1,2,4-tricarboxylate + H2O (R03444, EC 4.2.1.114). Catalysed by methanogen homoaconitase large subunit: leuC (MMAB1_2209).
2-Oxoglutarate <=> Succinyl-CoA. 2 Reduced ferredoxin + Succinyl-CoA + CO2 + 2 H+ <=> 2 Oxidized ferredoxin + 2-Oxoglutarate + CoA (R01197, EC 1.2.7.11, 1.2.7.3). Catalysed by 2-oxoglutarate/2-oxoacid ferredoxin oxidoreductase subunit alpha: MMAB1_0296, korA; 2-oxoglutarate/2-oxoacid ferredoxin oxidoreductase subunit beta: MMAB1_0295, korB; 2-oxoglutarate ferredoxin oxidoreductase subunit delta: MMAB1_1170; 2-oxoglutarate ferredoxin oxidoreductase subunit gamma: korC (MMAB1_1167).
2-Oxoglutarate <=> Succinyl-CoA. 2-Oxoglutarate + CoA + NAD+ <=> Succinyl-CoA + CO2 + NADH + H+ (R08549, EC 1.2.1.105). Catalysed by dihydrolipoyl dehydrogenase: MMAB1_0563.
L-Glutamate <=> N-Acetyl-L-glutamate. Acetyl-CoA + L-Glutamate <=> CoA + N-Acetyl-L-glutamate (R00259, EC 2.3.1.1). Catalysed by glutamate N-acetyltransferase / amino-acid N-acetyltransferase: argJ (MMAB1_0109).
N-Acetyl-L-glutamate <=> N-Acetyl-L-glutamate 5-phosphate. ATP + N-Acetyl-L-glutamate <=> ADP + N-Acetyl-L-glutamate 5-phosphate (R02649, EC 2.7.2.8). Catalysed by acetylglutamate kinase: argB (MMAB1_0110).
Protoporphyrin <=> Magnesium protoporphyrin. ATP + Protoporphyrin + Magnesium cation + H2O <=> ADP + Orthophosphate + Magnesium protoporphyrin + 2 H+ (R03877, EC 6.6.1.1). Catalysed by magnesium chelatase subunit D: chlD (MMAB1_3147).
3-Phospho-D-glycerate <=> 3-Phospho-D-glyceroyl phosphate. ATP + 3-Phospho-D-glycerate <=> ADP + 3-Phospho-D-glyceroyl phosphate (R01512, EC 2.7.2.3). Catalysed by phosphoglycerate kinase: pgk (MMAB1_0220), MMAB1_2891.
3-Phospho-D-glycerate <=> 3-Phosphonooxypyruvate. 3-Phospho-D-glycerate + NAD+ <=> 3-Phosphonooxypyruvate + NADH + H+ (R01513, EC 1.1.1.95). Catalysed by D-3-phosphoglycerate dehydrogenase / 2-oxoglutarate reductase: serA (MMAB1_0676).
2-(2'-Methylthio)ethylmalic acid <=> 3-(2'-Methylthio)ethylmalic acid (R08620, EC 4.2.1.170). Catalysed by 3-isopropylmalate/(R)-2-methylmalate dehydratase large subunit: leuC.
2-Oxo-5-methylthiopentanoic acid <=> Homomethionine. 2-Oxo-5-methylthiopentanoic acid + L-Amino acid <=> Homomethionine + 2-Oxo acid (R08622, EC 2.6.1.-). Catalysed by branched-chain amino acid aminotransferase: ilvE.
L-Homocysteine <=> L-Methionine. 5-Methyltetrahydropteroyltri-L-glutamate + L-Homocysteine <=> Tetrahydropteroyltri-L-glutamate + L-Methionine (R04405, EC 2.1.1.14). Catalysed by 5-methyltetrahydropteroyltriglutamate--homocysteine methyltransferase: metE (MMAB1_1732).
2-Phospho-D-glycerate <=> Phosphoenolpyruvate. 2-Phospho-D-glycerate <=> Phosphoenolpyruvate + H2O (R00658, EC 4.2.1.11). Catalysed by enolase 1/2/3: eno (MMAB1_0745).
2-Phospho-D-glycerate <=> 3-Phospho-D-glycerate (R01518, EC 5.4.2.11, 5.4.2.12). Catalysed by 2,3-bisphosphoglycerate-dependent phosphoglycerate mutase: gpmA (MMAB1_2888); 2,3-bisphosphoglycerate-independent phosphoglycerate mutase: apgM (MMAB1_0442), apgM (MMAB1_2342).
Ammonia <=> Carbamoyl phosphate. ATP + Ammonia + HCO3- <=> ADP + Carbamoyl phosphate + H2O (R00150, EC 2.7.2.2). Catalysed by carbamate kinase: cpkA (MMAB1_0174).
Ammonia <=> L-Glutamine. L-Glutamine + H2O <=> L-Glutamate + Ammonia (R00256, EC 3.5.1.2, 6.3.5.5). Catalysed by carbamoyl-phosphate synthase large subunit: carB; carbamoyl-phosphate synthase small subunit: carA; phosphoribosylformylglycinamidine synthase subunit PurQ / glutaminase: purQ (MMAB1_0688).
L-Proline <=> (S)-1-Pyrroline-5-carboxylate. L-Proline + NAD+ <=> (S)-1-Pyrroline-5-carboxylate + NADH + H+ (R01248, EC 1.5.1.2). Catalysed by pyrroline-5-carboxylate reductase: proG (MMAB1_2650).
L-Proline <=> (S)-1-Pyrroline-5-carboxylate. L-Proline + NADP+ <=> (S)-1-Pyrroline-5-carboxylate + NADPH + H+ (R01251, EC 1.5.1.2). Catalysed by pyrroline-5-carboxylate reductase: proG.
ADP <=> ATP. ATP + H2O <=> ADP + Orthophosphate (R00086, EC 3.6.1.15). Catalysed by nucleoside-triphosphatase: MMAB1_1847.
ADP <=> ATP. ATP + NDP <=> ADP + Nucleoside triphosphate (R00331, EC 2.7.4.6). Catalysed by nucleoside-diphosphate kinase: ndk (MMAB1_0879).
N-Acetyl-L-glutamate 5-semialdehyde <=> N-Acetyl-L-glutamate 5-phosphate. N-Acetyl-L-glutamate 5-semialdehyde + Orthophosphate + NADP+ <=> N-Acetyl-L-glutamate 5-phosphate + NADPH + H+ (R03443, EC 1.2.1.38). Catalysed by N-acetyl-gamma-glutamyl-phosphate reductase: argC (MMAB1_0107).
D-Fructose 6-phosphate <=> D-Fructose 1,6-bisphosphate. ATP + D-Fructose 6-phosphate <=> ADP + D-Fructose 1,6-bisphosphate (R00756, EC 2.7.1.11). Catalysed by 6-phosphofructokinase 1: MMAB1_2893; ATP-dependent phosphofructokinase / diphosphate-dependent phosphofructokinase: pfkA (MMAB1_2970).
D-Fructose 1,6-bisphosphate <=> Glycerone phosphate + D-Glyceraldehyde 3-phosphate (R01068, EC 4.1.2.13). Catalysed by fructose 1,6-bisphosphate aldolase/phosphatase: MMAB1_1646, MMAB1_1647; fructose-bisphosphate aldolase / 6-deoxy-5-ketofructose 1-phosphate synthase: MMAB1_2969; fructose-bisphosphate aldolase / 2-amino-3,7-dideoxy-D-threo-hept-6-ulosonate synthase: MMAB1_2640, MMAB1_2641.
D-Glyceraldehyde 3-phosphate <=> Glycerone phosphate (R01015, EC 5.3.1.1). Catalysed by triosephosphate isomerase (TIM): tpiA (MMAB1_2633).
D-Glyceraldehyde 3-phosphate <=> 3-Phospho-D-glyceroyl phosphate. D-Glyceraldehyde 3-phosphate + Orthophosphate + NAD+ <=> 3-Phospho-D-glyceroyl phosphate + NADH + H+ (R01061, EC 1.2.1.12, 1.2.1.59). Catalysed by glyceraldehyde 3-phosphate dehydrogenase (phosphorylating): gap (MMAB1_2883); glyceraldehyde-3-phosphate dehydrogenase (NAD(P)+) (phosphorylating): gap (MMAB1_3505).
D-Glyceraldehyde 3-phosphate <=> 3-Phospho-D-glyceroyl phosphate. D-Glyceraldehyde 3-phosphate + Orthophosphate + NADP+ <=> 3-Phospho-D-glyceroyl phosphate + NADPH + H+ (R01063, EC 1.2.1.59). Catalysed by glyceraldehyde-3-phosphate dehydrogenase (NAD(P)+) (phosphorylating): gap.
D-Ribose 5-phosphate <=> 5-Phospho-alpha-D-ribose 1-diphosphate. ATP + D-Ribose 5-phosphate <=> AMP + 5-Phospho-alpha-D-ribose 1-diphosphate (R01049, EC 2.7.6.1). Catalysed by ribose-phosphate pyrophosphokinase: prs (MMAB1_0199).
D-Ribose 5-phosphate <=> D-Ribulose 5-phosphate (R01056, EC 5.3.1.6). Catalysed by ribose 5-phosphate isomerase A: rpiA (MMAB1_1682).
D-Fructose 6-phosphate <=> D-Fructose 1,6-bisphosphate. D-Fructose 1,6-bisphosphate + H2O <=> D-Fructose 6-phosphate + Orthophosphate (R00762, EC 3.1.3.11). Catalysed by fructose 1,6-bisphosphate aldolase/phosphatase: MMAB1_1646, MMAB1_1647.
D-Fructose 1,6-bisphosphate <=> 6-Deoxy-5-ketofructose 1-phosphate. Methylglyoxal + D-Fructose 1,6-bisphosphate <=> D-Glyceraldehyde 3-phosphate + 6-Deoxy-5-ketofructose 1-phosphate (R10049, EC 2.2.1.11). Catalysed by fructose-bisphosphate aldolase / 6-deoxy-5-ketofructose 1-phosphate synthase: MMAB1_2969.
L-Aspartate 4-semialdehyde + 6-Deoxy-5-ketofructose 1-phosphate <=> 2-Amino-3,7-dideoxy-D-threo-hept-6-ulosonic acid. L-Aspartate 4-semialdehyde + 6-Deoxy-5-ketofructose 1-phosphate <=> 2-Amino-3,7-dideoxy-D-threo-hept-6-ulosonic acid + Hydroxypyruvaldehyde phosphate (R08568, EC 2.2.1.10). Catalysed by fructose-bisphosphate aldolase / 2-amino-3,7-dideoxy-D-threo-hept-6-ulosonate synthase: MMAB1_2640, MMAB1_2641.
2-Amino-3,7-dideoxy-D-threo-hept-6-ulosonic acid <=> 3-Dehydroquinate. 2-Amino-3,7-dideoxy-D-threo-hept-6-ulosonic acid + H2O + NAD+ <=> 3-Dehydroquinate + Ammonia + NADH + H+ (R08569, EC 1.4.1.24). Catalysed by 3-dehydroquinate synthase II: MMAB1_2642.
D-Fructose 6-phosphate <=> D-Fructose 1,6-bisphosphate. Diphosphate + D-Fructose 6-phosphate <=> Orthophosphate + D-Fructose 1,6-bisphosphate (R00764, EC 2.7.1.90). Catalysed by ATP-dependent phosphofructokinase / diphosphate-dependent phosphofructokinase: pfkA.
L-2-Aminoadipate <=> 2-Oxoadipate. L-2-Aminoadipate + 2-Oxoglutarate <=> 2-Oxoadipate + L-Glutamate (R01939, EC 2.6.1.39). Catalysed by 2-aminoadipate transaminase: MMAB1_1196.
2-Oxoadipate <=> Glutaryl-CoA. 2-Oxoadipate + CoA + NAD+ <=> Glutaryl-CoA + CO2 + NADH + H+ (R01933, EC 1.2.1.-). Catalysed by dihydrolipoyl dehydrogenase: MMAB1_0563.
Indole <=> L-Tryptophan. L-Serine + Indole <=> L-Tryptophan + H2O (R00674, EC 4.2.1.20). Catalysed by tryptophan synthase beta chain: trpB.
L-Arginine <=> L-Citrulline. L-Arginine + H2O <=> L-Citrulline + Ammonia (R00552, EC 3.5.3.6). Catalysed by arginine deiminase: arcA (MMAB1_0173).
L-Arginine <=> Agmatine. L-Arginine <=> Agmatine + CO2 (R00566, EC 4.1.1.19). Catalysed by arginine decarboxylase: adiA (MMAB1_2996); arginine decarboxylase: pdaD (MMAB1_1730).
Agmatine <=> Putrescine. Agmatine + H2O <=> Putrescine + Urea (R01157, EC 3.5.3.11). Catalysed by agmatinase: speB (MMAB1_2441).
Agmatine <=> N-Carbamoylputrescine. Agmatine + H2O <=> N-Carbamoylputrescine + Ammonia (R01416, EC 3.5.3.12). Catalysed by agmatine deiminase: MMAB1_0292.
Prephenate <=> 3-(4-Hydroxyphenyl)pyruvate. Prephenate + NAD+ <=> 3-(4-Hydroxyphenyl)pyruvate + CO2 + NADH + H+ (R01728, EC 1.3.1.12). Catalysed by prephenate dehydrogenase: tyrA (MMAB1_2643).
(S)-Malate <=> Fumarate. (S)-Malate <=> Fumarate + H2O (R01082, EC 4.2.1.2). Catalysed by fumarate hydratase subunit alpha: MMAB1_1173; fumarate hydratase subunit beta: MMAB1_1172.
D-Glucose 1-phosphate <=> alpha-D-Glucose 6-phosphate (R00959, EC 5.4.2.2). Catalysed by phosphomannomutase / phosphoglucomutase: MMAB1_1434, MMAB1_1435.
alpha-D-Glucose 6-phosphate <=> beta-D-Glucose 6-phosphate (R02739, EC 5.3.1.9). Catalysed by glucose-6-phosphate isomerase, archaeal: gpi (MMAB1_0556).
alpha-D-Glucose 6-phosphate <=> beta-D-Fructose 6-phosphate (R02740, EC 5.3.1.9). Catalysed by glucose-6-phosphate isomerase, archaeal: gpi.
alpha-D-Glucose 6-phosphate <=> D-Fructose 6-phosphate (R13199, EC 5.3.1.9). Catalysed by glucose-6-phosphate isomerase, archaeal: gpi.
D-Glucose 1-phosphate <=> D-Glucose 6-phosphate (R08639, EC 5.4.2.2). Catalysed by phosphomannomutase / phosphoglucomutase: MMAB1_1434, MMAB1_1435.
D-Glucose 6-phosphate <=> D-Glucose. ATP + D-Glucose <=> ADP + D-Glucose 6-phosphate (R00299, EC 2.7.1.2). Catalysed by glucokinase: MMAB1_3487.
D-Glucose 6-phosphate <=> D-Fructose 6-phosphate (R00771, EC 5.3.1.9). Catalysed by glucose-6-phosphate isomerase, archaeal: gpi.
D-Glucose 6-phosphate <=> 1D-myo-Inositol 3-phosphate (R07324, EC 5.5.1.4). Catalysed by myo-inositol-1-phosphate synthase: MMAB1_2452.
1D-myo-Inositol 3-phosphate <=> myo-Inositol. 1D-myo-Inositol 3-phosphate + H2O <=> myo-Inositol + Orthophosphate (R01187, EC 3.1.3.25). Catalysed by myo-inositol-1(or 4)-monophosphatase: suhB (MMAB1_2443).
Starch <=> D-Glucose 1-phosphate. Starch + Orthophosphate <=> Amylose + D-Glucose 1-phosphate (R02111, EC 2.4.1.1). Catalysed by glycogen phosphorylase: malP (MMAB1_2874), glgP (MMAB1_3006), glgP (MMAB1_3480); 4-alpha-glucanotransferase: malQ (MMAB1_2929), malQ (MMAB1_3004).
Starch <=> Maltose + Dextrin. Starch <=> Dextrin + Maltose (R02112, EC 3.2.1.1). Catalysed by alpha-amylase: MMAB1_2998.
Maltodextrin <=> Maltose. Maltodextrin + H2O <=> Maltose (R11262, EC 3.2.1.1). Catalysed by alpha-amylase: MMAB1_2998.
Succinate <=> Succinyl-CoA. ATP + Succinate + CoA <=> ADP + Orthophosphate + Succinyl-CoA (R00405, EC 6.2.1.5). Catalysed by succinyl-CoA synthetase alpha subunit: sucD (MMAB1_1165); succinyl-CoA synthetase beta subunit: sucC (MMAB1_1166).
Succinate <=> Fumarate. Fumarate + Coenzyme M + Coenzyme B <=> Succinate + Coenzyme M 7-mercaptoheptanoylthreonine-phosphate heterodisulfide (R10660, EC 1.3.4.1). Catalysed by fumarate reductase (CoM/CoB) subunit A: MMAB1_0144; fumarate reductase (CoM/CoB) subunit B: MMAB1_0142.
AMP <=> ADP. ATP + AMP <=> 2 ADP (R00127, EC 2.7.4.3). Catalysed by adenylate kinase: adkA (MMAB1_2188); adenylate kinase: MMAB1_0597.
IMP <=> Xanthosine 5'-phosphate. IMP + NAD+ + H2O <=> Xanthosine 5'-phosphate + NADH + H+ (R01130, EC 1.1.1.205). Catalysed by IMP dehydrogenase: guaB (MMAB1_1008).
Xanthosine 5'-phosphate <=> Xanthosine. Xanthosine 5'-phosphate + H2O <=> Xanthosine + Orthophosphate (R02719, EC 3.1.3.5). Catalysed by 5'/3'-nucleotidase: MMAB1_1683.
L-Asparagine <=> L-Aspartate. ATP + L-Aspartate + L-Glutamine + H2O <=> AMP + Diphosphate + L-Asparagine + L-Glutamate (R00578, EC 6.3.5.4). Catalysed by asparagine synthase (glutamine-hydrolysing): asnB (MMAB1_2087), MMAB1_2333, asnB (MMAB1_3114).
5-Phosphoribosylamine <=> 5-Phospho-alpha-D-ribose 1-diphosphate. 5-Phosphoribosylamine + Diphosphate + L-Glutamate <=> L-Glutamine + 5-Phospho-alpha-D-ribose 1-diphosphate + H2O (R01072, EC 2.4.2.14). Catalysed by amidophosphoribosyltransferase: purF (MMAB1_0157).
L-Leucine <=> 4-Methyl-2-oxopentanoate. L-Leucine + 2-Oxoglutarate <=> 4-Methyl-2-oxopentanoate + L-Glutamate (R01090, EC 2.6.1.42). Catalysed by branched-chain amino acid aminotransferase: ilvE.
beta-D-Glucose <=> beta-D-Glucose 6-phosphate. ATP + beta-D-Glucose <=> ADP + beta-D-Glucose 6-phosphate (R01600, EC 2.7.1.2). Catalysed by glucokinase: MMAB1_3487.
Apo-[acyl-carrier protein] <=> Acyl-carrier protein. CoA + Apo-[acyl-carrier protein] <=> Adenosine 3',5'-bisphosphate + Acyl-carrier protein (R01625, EC 2.7.8.7). Catalysed by holo-[acyl-carrier protein] synthase: MMAB1_2769.
alpha-D-Glucose <=> alpha-D-Glucose 6-phosphate. ATP + alpha-D-Glucose <=> ADP + alpha-D-Glucose 6-phosphate (R01786, EC 2.7.1.2). Catalysed by glucokinase: MMAB1_3487.
Homoisocitrate <=> 2-Oxoadipate. Homoisocitrate + NAD+ <=> 2-Oxoadipate + CO2 + NADH + H+ (R01934, EC 1.1.1.87). Catalysed by methanogen homoisocitrate dehydrogenase: leuB (MMAB1_2207).
N-Acetylornithine <=> N-Acetyl-L-glutamate 5-semialdehyde. N-Acetylornithine + 2-Oxoglutarate <=> N-Acetyl-L-glutamate 5-semialdehyde + L-Glutamate (R02283, EC 2.6.1.11). Catalysed by acetylornithine/N-succinyldiaminopimelate aminotransferase: argD (MMAB1_0599).
5-Phosphoribosylamine <=> 5'-Phosphoribosylglycinamide. ATP + 5-Phosphoribosylamine + Glycine <=> ADP + Orthophosphate + 5'-Phosphoribosylglycinamide (R04144, EC 6.3.4.13). Catalysed by phosphoribosylamine---glycine ligase: MMAB1_2495.
5'-Phosphoribosylglycinamide <=> 5'-Phosphoribosyl-N-formylglycinamide. 10-Formyltetrahydrofolate + 5'-Phosphoribosylglycinamide <=> Tetrahydrofolate + 5'-Phosphoribosyl-N-formylglycinamide (R04325, EC 2.1.2.2). Catalysed by phosphoribosylglycinamide formyltransferase 1: purN (MMAB1_0369).
5'-Phosphoribosyl-N-formylglycinamide <=> 2-(Formamido)-N1-(5'-phosphoribosyl)acetamidine. ATP + 5'-Phosphoribosyl-N-formylglycinamide + L-Glutamine + H2O <=> ADP + Orthophosphate + 2-(Formamido)-N1-(5'-phosphoribosyl)acetamidine + L-Glutamate (R04463, EC 6.3.5.3). Catalysed by phosphoribosylformylglycinamidine synthase subunit PurS: MMAB1_0689; phosphoribosylformylglycinamidine synthase subunit PurQ / glutaminase: purQ; phosphoribosylformylglycinamidine synthase subunit PurL: purL (MMAB1_1757).
2-(Formamido)-N1-(5'-phosphoribosyl)acetamidine <=> Aminoimidazole ribotide. ATP + 2-(Formamido)-N1-(5'-phosphoribosyl)acetamidine <=> ADP + Orthophosphate + Aminoimidazole ribotide (R04208, EC 6.3.3.1). Catalysed by phosphoribosylformylglycinamidine cyclo-ligase: purM (MMAB1_0146).
5-Carboxyamino-1-(5-phospho-D-ribosyl)imidazole <=> 1-(5-Phospho-D-ribosyl)-5-amino-4-imidazolecarboxylate (R07405, EC 5.4.99.18). Catalysed by 5-(carboxyamino)imidazole ribonucleotide mutase: purE (MMAB1_1912).
1-(5-Phospho-D-ribosyl)-5-amino-4-imidazolecarboxylate <=> 1-(5'-Phosphoribosyl)-5-amino-4-(N-succinocarboxamide)-imidazole. ATP + 1-(5-Phospho-D-ribosyl)-5-amino-4-imidazolecarboxylate + L-Aspartate <=> ADP + Orthophosphate + 1-(5'-Phosphoribosyl)-5-amino-4-(N-succinocarboxamide)-imidazole (R04591, EC 6.3.2.6). Catalysed by phosphoribosylaminoimidazole-succinocarboxamide synthase: purC (MMAB1_0690).
1-(5'-Phosphoribosyl)-5-amino-4-(N-succinocarboxamide)-imidazole <=> 1-(5'-Phosphoribosyl)-5-amino-4-imidazolecarboxamide. 1-(5'-Phosphoribosyl)-5-amino-4-(N-succinocarboxamide)-imidazole <=> Fumarate + 1-(5'-Phosphoribosyl)-5-amino-4-imidazolecarboxamide (R04559, EC 4.3.2.2). Catalysed by adenylosuccinate lyase: purB (MMAB1_3151).
Homoisocitrate <=> (Z)-But-1-ene-1,2,4-tricarboxylate. Homoisocitrate <=> (Z)-But-1-ene-1,2,4-tricarboxylate + H2O (R04371, EC 4.2.1.114). Catalysed by methanogen homoaconitase large subunit: leuC.
dTDP-6-deoxy-beta-L-talose <=> dTDP-L-rhamnose (R10279, EC 5.1.3.25). Catalysed by dTDP-L-rhamnose 4-epimerase: galE (MMAB1_0298).
UDP-glucose <=> Amylose. UDP-glucose + Amylose <=> UDP + Amylose (R00292, EC 2.4.1.11). Catalysed by glycogen synthase: MMAB1_2999.
UDP-glucose <=> alpha,alpha'-Trehalose 6-phosphate. UDP-glucose + alpha-D-Glucose 6-phosphate <=> UDP + alpha,alpha'-Trehalose 6-phosphate (R02737, EC 2.4.1.15). Catalysed by trehalose 6-phosphate synthase/phosphatase: MMAB1_1852.
alpha,alpha'-Trehalose 6-phosphate <=> alpha,alpha-Trehalose. alpha,alpha'-Trehalose 6-phosphate + H2O <=> alpha,alpha-Trehalose + Orthophosphate (R02778, EC 3.1.3.12). Catalysed by trehalose 6-phosphate synthase/phosphatase: MMAB1_1852.
Enzyme N6-(dihydrolipoyl)lysine + NAD+ <=> Enzyme N6-(lipoyl)lysine + NADH + H+ (R07618, EC 1.8.1.4). Catalysed by dihydrolipoyl dehydrogenase: MMAB1_0563.

[Other genes on the map]
MMAB1_2951: conserved protein of unknown function [K28013; EC 4.3.1.12]

[Modules complete in this genome]
C10-C20 isoprenoid biosynthesis, bacteria (M00364)
C10-C20 isoprenoid biosynthesis, archaea (M00365)

[Related pathways]
Glycolysis / Gluconeogenesis; Citrate cycle (TCA cycle); Pentose phosphate pathway; Arginine biosynthesis; Purine metabolism; Alanine, aspartate and glutamate metabolism; Glycine, serine and threonine metabolism; Monobactam biosynthesis; Cysteine and methionine metabolism; Valine, leucine and isoleucine degradation; Valine, leucine and isoleucine biosynthesis; Lysine biosynthesis; Histidine metabolism; Tryptophan metabolism; Phenylalanine, tyrosine and tryptophan biosynthesis; Novobiocin biosynthesis; Starch and sucrose metabolism; Streptomycin biosynthesis; Polyketide sugar unit biosynthesis; Acarbose and validamycin biosynthesis; Glycerophospholipid metabolism; Glyoxylate and dicarboxylate metabolism; Butanoate metabolism; Riboflavin metabolism; Pantothenate and CoA biosynthesis; Porphyrin metabolism; Terpenoid backbone biosynthesis
